One subsystem of FNED7-bin-3_model_KBase_model (celawson87/reverseEcology), a genome-scale metabolic model of an organism or community that the file does not name: 3 reactions and 7 genes.
The model file names no subsystems; reactions are grouped by the subsystem or pathway that their identifiers have in BiGG, VMH, KEGG or MetaCyc, so a group may be only a fragment of its pathway.

1. R Butane 2 3 diol NAD oxidoreductase, EC 1.1.1.4
   NAD + BDOH <-> NADH + H+ + ACTN  (cytosol_0)
   Genes: FNED7-bin-3.genome.CDS.4155 or FNED7-bin-3.genome.CDS.3861

2. Acetoin racemase, EC 5.1.2.4
   ACTN <-> (S)-Acetoin  (cytosol_0)
   Genes: FNED7-bin-3.genome.CDS.4651

3. Acetoacetate:CoA ligase (AMP-forming), EC 6.2.1.16
   ATP + CoA + Acetoacetate -> PPi + AMP + H+ + Acetoacetyl-CoA  (cytosol_0)
   Genes: FNED7-bin-3.genome.CDS.2769 or FNED7-bin-3.genome.CDS.1157 or FNED7-bin-3.genome.CDS.2981 or FNED7-bin-3.genome.CDS.3798

Subsystem: Butanoate metabolism